One subsystem of AGORA2 Bacillus sp B jedd, a genome-scale metabolic model of Bacillus sp B jedd, version 2.01: 13 reactions and 13 genes.

reaction | equation | compartment | EC | gene rule | PMID
adenosine hydrolase | Adenosine + H2O => Adenine + D-ribose | cytosol | 3.2.2.8 | BN1002_RS02605 | -
Purine-Nucleoside Phosphorylase (Deoxyadenosine) | 2-deoxyadenosine + phosphate <=> 2-Deoxy-D-ribose 1-phosphate + Adenine | cytosol | 2.4.2.1 | BN1002_RS11495 or BN1002_RS20475 | -
Purine-Nucleoside Phosphorylase (Deoxyguanosine) | Deoxyguanosine + phosphate <=> 2-Deoxy-D-ribose 1-phosphate + Guanine | cytosol | 2.4.2.1, 2.4.2.4 | BN1002_RS20475 or BN1002_RS11495 | -
Purine-Nucleoside Phosphorylase (Deoxyinosine) | Deoxyinosine + phosphate <=> 2-Deoxy-D-ribose 1-phosphate + Hypoxanthine | cytosol | 2.4.2.1, 2.4.2.4 | BN1002_RS11495 or BN1002_RS20475 | -
Purine-Nucleoside Phosphorylase (Inosine) | Inosine + phosphate <=> Hypoxanthine + alpha-D-Ribose 1-phosphate | cytosol | 2.4.2.1, 2.4.2.15 | BN1002_RS11495 or BN1002_RS20475 | -
Purine-Nucleoside Phosphorylase (Guanosine) | Guanosine + phosphate <=> Guanine + alpha-D-Ribose 1-phosphate | cytosol | 2.4.2.1, 2.4.2.15 | BN1002_RS11495 or BN1002_RS20475 | -
Guanine Deaminase | Guanine + H2O + H+ => Ammonium + Xanthine | cytosol | 3.5.4.3 | BN1002_RS10905 or BN1002_RS16220 or BN1002_RS08565 | -
Xanthine phosphoribosyltransferase, reversible | Diphosphate + Xanthosine 5-phosphate <=> 5-Phospho-alpha-D-ribose 1-diphosphate + Xanthine | cytosol | 2.4.2.22, 2.4.2.8 | BN1002_RS10755 | -
Xanthine:NAD+ Oxidoreductase | H2O + NAD+ + Xanthine => H+ + NADH + Urate | cytosol | 1.17.1.4 | BN1002_RS18480 and BN1002_RS18475 and BN1002_RS18470 | -
5-Nucleotidase (IMP) | H2O + IMP => Inosine + phosphate | cytosol | 3.1.3.5, 3.1.3.99 | BN1002_RS23465 | -
ureidoglycolate dehydrogenase | NAD+ + (-)-Ureidoglycolate => H+ + NADH + Oxalureate | cytosol | 1.1.1.154 | BN1002_RS06500 | -
(S)-urdglyc[c]:nad[c]P+ oxidoreductase | NADP+ + (-)-Ureidoglycolate <=> H+ + NADPH + Oxalureate | cytosol | 1.1.1.154 | BN1002_RS06500 | -
Guanosine 5-Triphosphate Pyrophosphohydrolase | GTP + H2O => GMP + H+ + Diphosphate | cytosol | 3.6.1.19 | BN1002_RS21620 | -

Subsystem: Purine catabolism